photorespiration in an organism or community that the file does not name
Subsystem of output_orthofinder_from_HS (PaulineGHG/aucomana), a genome-scale metabolic model of an organism or community that the file does not name. It holds 4 reactions and 5 genes.

reaction | equation | compartment | EC | gene rule | PMID
glycerate kinase | D-glycerate + ATP -> H+ + 3-phospho-D-glycerate + ADP | cytosol | - | (EC042_3414) or (EC042_0557) | -
serine hydroxymethyltransferase | L-serine + a tetrahydrofolate <-> a 5,10-methylenetetrahydrofolate + glycine + H2O | cytosol | - | EC042_2755 | -
glycine cleavage system H protein | glycine + a tetrahydrofolate + NAD+ <-> a 5,10-methylenetetrahydrofolate + ammonium + CO2 + NADH | cytosol | - | EC042_3115 | -
phosphoglycolate phosphatase | H2O + 2-phosphoglycolate -> glycolate + phosphate | cytosol | - | EC042_3646 | -

Genes: EC042_3115, EC042_3414, EC042_0557, EC042_2755, EC042_3646